Galactose metabolism in an organism or community that the file does not name
Subsystem of RBC-GEM (akey7/blood-storage-in-silico), a genome-scale metabolic model of an organism or community that the file does not name. It holds 8 reactions and 10 genes.

- beta-D-Galactose <=> galactose in the cytosol. Aldose 1-epimerase (beta-D-galactose), encoded by GALM.
- ATP + galactose => ADP + Alpha-D-Galactose 1-phosphate + H+ in the cytosol. Galactokinase (EC 2.4.1.92), encoded by GALK1 or GALK2.
- Alpha-D-Galactose 1-phosphate + H+ + UTP => Diphosphate + UDP-galactose in the cytosol. UTP--glucose-1-phosphate uridylyltransferase (EC 2.7.7.10, 2.7.7.64), encoded by UGPA.
- UDP-glucose <=> UDP-galactose in the cytosol. UDP-glucose 4-epimerase (EC 5.1.3.2), encoded by GALE.
- Alpha-D-Galactose 1-phosphate + UDP-glucose <=> D-Glucose 1-phosphate + UDP-galactose in the cytosol. UDP-glucose:alpha-D-galactose-1-phosphate uridylyltransferase (EC 2.7.7.12), encoded by GALT.
- D-Glucose 1-phosphate + H+ + UTP => Diphosphate + UDP-glucose in the cytosol. UTP--glucose-1-phosphate uridylyltransferase (EC 2.7.7.9), encoded by UGPA.
- Alpha-D-Galactose 1-phosphate + H2O => galactose + Orthophosphate in the cytosol. alpha-D-galactose 1-phosphatase, encoded by IMPA1 or IMPA2.
- galactose + H+ + Nicotinamide adenine dinucleotide phosphate - reduced => Galactitol + Nicotinamide adenine dinucleotide phosphate in the cytosol. D-Galactose:NADP+ 1-oxidoreductase (EC 1.1.1.21), encoded by ALDR or AK1A1.